EMBL GEMs Mycobacterium vanbaalenii PYR 1: genome-scale metabolic model of Mycobacterium vanbaalenii PYR 1
Built automatically with CarveMe from the RefSeq genome (Machado et al. 2018, PMID 30192979).

The model has 1399 reactions, 980 metabolites and 996 genes. Metabolites by compartment: cytosol 738, extracellular space 135, periplasm 107.
The model file names no subsystems; reactions are grouped by the subsystem or pathway that their identifiers have in BiGG, VMH, KEGG or MetaCyc, so a group may be only a fragment of its pathway.

Subsystems (reactions, genes):
- Exchange and demand reactions: 135, 0
- Cofactor and Prosthetic Group Biosynthesis: 126, 121
- Transport, Inner Membrane: 88, 51
- Nucleotide Salvage Pathway: 85, 66
- Alternate Carbon Metabolism: 77, 95
- Transport: 76, 70
- Cell Envelope Biosynthesis: 54, 51
- Glycerophospholipid metabolism: 43, 20
- Membrane Lipid Metabolism: 40, 37
- Inorganic Ion Transport and Metabolism: 37, 24
- Transport, Outer Membrane Porin: 34, 0
- Transport, extracellular: 33, 24
- Arginine and proline metabolism: 28, 40
- Glycolysis / Gluconeogenesis: 26, 39
- Reactions with no subsystem: 25, 19
- Oxidative Phosphorylation: 23, 49
- Purine and Pyrimidine Biosynthesis: 22, 25
- Methionine Metabolism: 20, 14
- Membrane Metabolism: 19, 7
- Tyrosine, Tryptophan, and Phenylalanine Metabolism: 19, 21
- Valine, leucine, and isoleucine metabolism: 17, 20
- Pyruvate metabolism: 14, 21
- Citric Acid Cycle: 14, 21
- Threonine and Lysine Metabolism: 14, 21
- Folate Metabolism: 13, 13
- Transport, Outer Membrane: 12, 0
- Histidine metabolism: 11, 12
- Nitrogen metabolism: 11, 12
- Fatty Acid Metabolism: 11, 8
- Pentose phosphate pathway: 11, 12
- Cysteine Metabolism: 9, 17
- Redox Metabolism: 9, 12
- Aromatic Compounds Degradation, B Ketoadipate pathway: 8, 8
- Carbohydrates and related molecules: 8, 3
- Anaplerotic Reactions: 8, 7
- Vitamins and Cofactor Biosynthesis: 7, 4
- Alanine and Aspartate Metabolism: 7, 10
- Phosphate and sulfur: 7, 1
- Lysine metabolism: 6, 8
- Aromatic Compound degradation: 6, 5
- Fatty acid activation: 6, 9
- Glycine and Serine Metabolism: 6, 8
- 4 hydroxyphenylacetate catabolism: 5, 3
- Lipids: 5, 5
- Sulfur metabolism: 5, 4
- Putative Transporters: 5, 1
- Valine, leucine and isoleucine degradation: 5, 4
- Glutamate metabolism: 5, 13
- Amino acids and related molecules: 5, 3
- Tyrosine metabolism: 4, 2
- Murein Recycling: 4, 7
- TCA cycle: 4, 3
- Methylglyoxal Metabolism: 4, 4
- Polyprenyl Metabolism: 4, 1
- Pyrimidine metabolism: 4, 2
- Energy Metabolism: 4, 4
- Central Metabolism: 4, 10
- Murein Biosynthesis: 4, 6
- Lipopolysaccharide Biosynthesis / Recycling: 4, 0
- Fatty Acid Degradation: 3, 8
- Propanoate metabolism: 3, 14
- Nucleotide Metabolism: 3, 3
- Other Amino Acid Metabolism: 3, 4
- Glycine, serine and threonine metabolism: 3, 3
- Membrane bioenergetics: 3, 1
- Glyoxylate and dicarboxylate metabolism: 3, 5
- Glyoxylate Metabolism: 3, 2
- Glycine, serine, alanine, and threonine metabolism: 3, 3
- Purine synthesis: 2, 1
- Amino Acid Metabolism: 2, 4
- Glycerolipid metabolism: 2, 3
- Alternate Carbon and Nitrogen source, Amines and Polyamines Metabolism: 2, 2
- Butanoate metabolism: 2, 3
- Riboflavin metabolism: 2, 4
- Wood Ljungadhl Pathway: 2, 1
- Galactose metabolism: 2, 0
- Glutathione metabolism: 2, 1
- Channel-type facilitator: 2, 4
- Fructose and mannose metabolism: 2, 2
- Sugar Metabolism: 2, 2
- NAD Metabolism: 2, 1
- Biomass and maintenance functions: 2, 3
- Gluconeogenesis: 2, 4
- Respiration: 2, 2
- Cofactor Metabolism: 2, 2
- Benzoate degradation: 1, 4
- Urea cycle and metabolism of amino groups: 1, 1
- Aminosugars metabolism: 1, 1
- Transport of unknown mechanism: 1, 0
- Thiamine metabolism: 1, 1
- IMP Biosynthesis: 1, 3
- Ubiquinone Biosynthesis: 1, 1
- Starch metabolism: 1, 1
- Folate biosynthesis: 1, 0
- UTP/CTP de novo Synthesis: 1, 1
- Methane metabolism: 1, 2
- Respiratory chain: 1, 2
- One carbon pool by folate: 1, 3
- Glycogen Metabolism: 1, 1
- Terpenoid backbone biosynthesis: 1, 1
- Anaplerotic Pathway: 1, 0
- Laminarine Metabolism: 1, 1
- Starch and sucrose metabolism: 1, 1
- Photosynthesis: 1, 1
- Inositol phosphate metabolism: 1, 1
- 1 2 Propanediol Catabolism: 1, 1
- Inositol Metabolism: 1, 2
- Nicotinate and nicotinamide metabolism: 1, 1
- Purine metabolism: 1, 1
- Other: 1, 0
- Photorespiration/Glyoxylate Degredation: 1, 1
- CoA Biosynthesis: 1, 1
- Vitamin B6 metabolism: 1, 1
- Pyridoxine Metabolism: 1, 1
- Nucleotides: 1, 2
- Secondary transporters: 1, 0
- Oxidoreduction of electron transfer metabolites: 1, 1
- Sulfur Cysteine and methionine metabolism: 1, 0
- Cofactor and Prosthetic Group Metabolism: 1, 4
- Tryptophan metabolism: 1, 1
- UREA CYCLE: 1, 3
- Nucleotides and nucleic acids: 1, 1
- Aromatic Compounds Degradation, Toluene Pathway: 1, 2

Biomass reaction Biomass reaction: 0.000215957 10-Formyltetrahydrofolate + 0.497466 L-Alanine + 0.000215957 S-Adenosyl-L-methionine + 0.286451 L-Arginine + 0.233442 L-Asparagine + 0.233442 L-Aspartate + 52.4155 ATP + 0.00504062 Calcium + 0.00504062 Chloride + 0.000557809 Coenzyme A + 9.68419e-05 Co2+ + 0.129292 CTP + 0.000686609 Cu2+ + 0.0886878 L-Cysteine + 0.0253397 DATP + 0.0261638 DCTP + 0.0261638 DGTP + 0.0253397 DTTP + 0.000215957 Flavin adenine dinucleotide oxidized + 0.00650293 Fe2+ + 0.00756142 Fe3+ + 0.254849 L-Glutamine + 0.254849 L-Glutamate + 0.59329 Glycine + 0.208303 GTP + 47.0666 H2O + 0.0917461 L-Histidine + 0.281354 L-Isoleucine + 0.189029 Potassium + 0.436303 L-Leucine + 0.332324 L-Lysine + 0.148832 L-Methionine + 0.00840103 Magnesium + 0.000215957 5,10-Methylenetetrahydrofolate + 0.000669178 Mn2+ + 9.68419e-05 Menaquinol 8 + 0.00177318 Nicotinamide adenine dinucleotide + 0.000432883 Nicotinamide adenine dinucleotide phosphate + 0.179414 L-Phenylalanine + 0.214074 L-Proline + 0.000215957 Pyridoxal 5'-phosphate + 0.000215957 Riboflavin + 0.208977 L-Serine + 0.004201 Sulfate + 0.000215957 5,6,7,8-Tetrahydrofolate + 0.000215957 Thiamine diphosphate + 0.245675 L-Threonine + 0.0550478 L-Tryptophan + 0.133541 L-Tyrosine + 0.0968419 Undecaprenyl-diphospho-N-acetylmuramoyl-(N-acetylglucosamine)-L-ala-D-glu-meso-2,6-diaminopimeloyl-D-ala-D-ala + 0.139553 UTP + 0.409798 L-Valine + 0.000330231 Zinc => 52.2462 ADP + 52.2462 H+ + 52.242 Phosphate + 0.749462 Diphosphate